SRR9275458.asm1 (Gibbons-Lab/2021_microbiome_course_data), a genome-scale metabolic model of an organism or community that the file does not name: subsystems with one or two reactions
The model file names no subsystems; reactions are grouped by the subsystem or pathway that their identifiers have in BiGG, VMH, KEGG or MetaCyc, so a group may be only a fragment of its pathway.

1. 2-dehydropantoate formaldehyde-lyase (3-methyl-2-oxobutanoate-forming), EC 2.1.2.11, 4.1.2.12
   2-Dehydropantoate ⇌ 3-Methyl-2-oxobutanoate + Formaldehyde  (cytosol)
Subsystem: Pantothenate and CoA biosynthesis

1. 3-oxoadipyl-CoA thiolase, EC 2.3.1.16, 2.3.1.174
   CoA + 3-Oxoadipyl-CoA → Acetyl-CoA + Succinyl-CoA  (cytosol)
2. 4 carboxymuconolactone decarboxylase, EC 4.1.1.44
   4-Carboxymuconolactone + H+ → 5-Oxo-4,5-dihydrofuran-2-acetate + CO2  (cytosol)
   Genes: k141_27_20
Subsystem: Benzoate degradation

1. Phosphoacetylglucosamine mutase, EC 5.4.2.3
   N-Acetyl-D-glucosamine 6-phosphate ⇌ N-Acetyl-D-glucosamine 1-phosphate  (cytosol)
   Genes: k141_8_24
Subsystem: Aminosugars metabolism

1. Acid phosphatase (FMN), EC 3.1.3.102, 3.1.3.2
   FMN C17H19N4O9P + H2O → Phosphate + Riboflavin C17H20N4O6  (cytosol)
   Genes: k141_10_1 or k141_25_26
2. Diaminohydroxyphosphoribosylaminopyrimidine deaminase
   2 5 Diamino 6 hydroxy 4 5 phosphoribosylamino pyrimidine + H2O + H+ → 5-Amino-6-(5'-phosphoribosylamino)uracil + Ammonium  (cytosol)
   Genes: k141_15_277
Subsystem: Riboflavin metabolism

1. O3-Acetyl-L-serine acetate-lyase (adding hydrogen sulfide), cytosol, EC 2.5.1.47
   O-Acetyl-L-serine + Selenide → Acetate + Selenocysteine  (cytosol)
   Genes: k141_15_188
2. Selenocysteine lyase (nadph)
   NADPH + Selenocysteine → L-Alanine + NADP+ + Selenide  (cytosol)
   Genes: k141_26_103
Subsystem: Selenoamino acid metabolism

1. E N-acetyl-L,L-diaminopimelate aminotransferase, EC 2.6.1.-
   L-Glutamate + N-Acetyl-L-2-amino-6-oxopimelate ⇌ 2-Oxoglutarate + N6-Acetyl-LL-2,6-diaminoheptanedioate  (cytosol)
   Genes: k141_13_90
2. N-acetyl-L,L-diaminopimelate deacetylase, EC 3.5.1.47
   H2O + N6-Acetyl-LL-2,6-diaminoheptanedioate ⇌ LL-2,6-Diaminoheptanedioate + Acetate  (cytosol)
   Genes: k141_25_25
Subsystem: Lysine biosynthesis

1. Adenylate kinase (d form)
   DAMP + DATP ⇌ 2 DADP  (cytosol)
   Genes: k141_10_49
2. ADPglucose diphosphatase, EC 3.6.1.13, 3.6.1.21, 3.6.1.9
   ADPglucose + H2O → AMP + D-Glucose 1-phosphate + 2 H+  (cytosol)
   Genes: k141_26_196
Subsystem: Nucleotides

1. O-aceytlhomoserine thiol lyase
   O Acetyl L homoserine + Hydrogen sulfide → Acetate + L-Homocysteine + H+  (cytosol)
   Genes: k141_15_68
Subsystem: Amino acid metabolism: Cysteine and Methionine metabolism

1. Phosphoribosylaminoimidazole carboxylase, EC 4.1.1.21
   5-amino-1-(5-phospho-D-ribosyl)imidazole + CO2 ⇌ 5-amino-1-(5-phospho-D-ribosyl)imidazole-4-carboxylate + H+  (cytosol)
   Genes: k141_15_160 or k141_15_161 or (k141_15_160 and k141_15_161)
Subsystem: IMP Biosynthesis

1. Branched-chain-amino-acid transaminase
   (S)-3-Methyl-2-oxopentanoate + L-Glutamate ⇌ 2-Oxoglutarate + L-Isoleucine  (cytosol)
   Genes: k141_23_84 or k141_26_70
2. D-alanine transaminase, EC 2.6.1.21
   2-Oxoglutarate + D-Alanine ⇌ D-Glutamate + Pyruvate  (cytosol)
   Genes: k141_2_92
Subsystem: Stickland Reaction

1. Alcohol dehydrogenase  glycerol  NADP, EC 1.1.1.2, 1.1.1.21, 1.1.1.372, 1.1.1.72
   D-Glyceraldehyde + H+ + NADPH ⇌ Glycerol + NADP+  (cytosol)
   Genes: k141_10_72 or k141_15_292 or k141_25_255 or k141_27_1 or k141_2_17
2. Dihydroxyacetone kinase, EC 2.7.1.29
   ATP + Dihydroxyacetone → ADP + Dihydroxyacetone phosphate + H+  (cytosol)
   Genes: k141_17_33
Subsystem: Glycerolipid metabolism

1. Amidase, EC 3.5.1.4
   Acetamide + H2O → Acetate + Ammonium  (cytosol)
   Genes: k141_2_70
2. Choline dehydrogenase, EC 1.1.1.1
   Choline + NAD+ → Betaine aldehyde + H+ + NADH  (cytosol)
   Genes: k141_10_72 or k141_15_292
Subsystem: Other Amino Acid Metabolism

1. Anthranilate synthase 2, EC 4.1.3.27
   Chorismate + Ammonium → Anthranilate + H2O + H+ + Pyruvate  (cytosol)
   Genes: k141_23_47 or k141_26_23 or (k141_23_47 and k141_26_23)
Subsystem: Phenylalanine, tyrosine and tryptophan biosynthesis

1. ATP:pantetheine-4'-phosphate adenylyltransferase, EC 2.7.7.3
   ATP + H+ + Pantetheine 4'-phosphate → Dephospho-CoA + Diphosphate  (cytosol)
   Genes: k141_23_238
Subsystem: Cofactor and Prosthetic Group Biosynthesis, Pantothenate and CoA Biosynthesis

1. Aspartate 4-decarboxylase, EC 4.1.1.12
   L-Aspartate + H+ → L-Alanine + CO2  (cytosol)
   Genes: k141_16_12
Subsystem: Alanine, aspartate and glutamate metabolism

1. Beta glucosidase  periplasmic
   Cellobiose + H2O → 2 D-Glucose  (periplasm)
   Genes: k141_16_36
Subsystem: Cell Envelope Biosynthesis, Cellulose Metabolism

1. Cellobiose phosphorylase, EC 2.4.1.20
   Cellobiose + Phosphate ⇌ D-Glucose 1-phosphate + D-Glucose  (cytosol)
   Genes: k141_15_252
Subsystem: Cellulose Metabolism

1. MNXR26399
   Carbon monoxide + 2 Oxidized ferredoxin + H2O ⇌ CO2 + 2 Reduced ferredoxin + 2 H+  (cytosol)
Subsystem: Carbon metabolism

1. Copper  Cu2  transport out via proton antiport  periplasm
   Copper [cytosol] + H+ [periplasm] + Potassium [periplasm] → Copper [periplasm] + H+ [cytosol] + Potassium [cytosol]
   Genes: k141_25_205
Subsystem: Heavy Metal Tolerance

1. Dihydrofolate reductase (NAD+), EC 1.5.1.3
   7,8-Dihydrofolate + H+ + NADH → NAD+ + 5,6,7,8-Tetrahydrofolate  (cytosol)
   Genes: k141_10_3
2. Glycine cleavage complex, EC 2.1.2.10
   S Aminomethyldihydrolipoylprotein CH6NS2X + 5,6,7,8-Tetrahydrofolate → Dihydrolipolprotein H2S2X + 5,10-Methylenetetrahydrofolate + Ammonium  (cytosol)
   Genes: k141_9_16
Subsystem: One carbon pool by folate

1. 2 5 diketo D gluconate reductase
   2,5-diketo-D-gluconate + H+ + NADPH → 2-Dehydro-D-gluconate + NADP+  (cytosol)
   Genes: k141_25_255
2. Glucoronate dehydrogenase
   D-Glucuronate + H2O + NAD+ ⇌ D-Glucarate + 2 H+ + NADH  (cytosol)
Subsystem: Alternate Carbon, Ascorbate and Aldarate Metabolism

1. Methionine racemase
   L-Methionine ⇌ D-Methionine  (cytosol)
Subsystem: Alternate Carbon and Nitrogen source, D Amino acids Metabolism

1. Deamino-NAD+ nucleotidohydrolase, EC 3.6.1.22, 3.6.1.9
   Deamino-NAD+ + H2O → AMP + 2 H+ + Nicotinate D-ribonucleotide  (cytosol)
   Genes: k141_9_14
2. Nicotinate-mononucleotide adenylyltransferase, EC 6.3.5.1
   ATP + Deamino-NAD+ + L-Glutamine + H2O → AMP + L-Glutamate + H+ + NAD+ + Diphosphate  (cytosol)
   Genes: k141_25_24
Subsystem: NAD Metabolism

1. Dihydrouracil dehydrogenase (NADP), EC 1.3.1.2
   5,6-dihydrouracil + NADP+ ⇌ H+ + NADPH + Uracil  (cytosol)
   Genes: k141_26_49 or (k141_23_66 and k141_26_49)
Subsystem: Pyrimidine catabolism

1. Enolase-phosphatase E1, EC 3.1.3.77
   2,3-diketo-5-methylthio-1-phosphopentane + H2O → 1,2-Dihydroxy-5-(methylthio)pent-1-en-3-one + Phosphate  (cytosol)
Subsystem: Methionine Salvage

1. Fatty acid  CoA ligase  tetradecanoate
   ATP + CoA + Tetradecanoate (n-C14:0) → AMP + Diphosphate + Tetradecanoyl-CoA (n-C14:0CoA)  (cytosol)
   Genes: k141_26_33 or k141_26_38 or k141_26_92 or k141_2_28
2. R hydroxy acyl CoA thioesterase  C40
   (R)-3-Hydroxybutyryl-CoA + H2O → (R)-3-Hydroxybutanoate + CoA + H+  (cytosol)
   Genes: k141_15_281
Subsystem: Fatty Acid Degradation

1. Formate dehydrogenase, EC 1.2.1.2
   Formate + NAD+ → CO2 + NADH  (cytosol)
   Genes: k141_10_84
Subsystem: Methane metabolism

1. Farnesyltranstransferase, EC 2.5.1.29
   Farnesyl diphosphate + Isopentenyl diphosphate → Geranylgeranyl diphosphate + Diphosphate  (cytosol)
   Genes: k141_25_105 or k141_25_267
Subsystem: Cholesterol metabolism

1. Glyceraldehyde-3-phosphate dehydrogenase
   Glyceraldehyde 3-phosphate + NAD+ + Phosphate → 3-Phospho-D-glyceroyl phosphate + NADH + H+  (cytosol)
   Genes: k141_25_169
2. D-ribulokinase (reversible)
   ATP + D-Ribulose → ADP + D-Ribulose 5-phosphate + H+  (cytosol)
Subsystem: Energy Production and Conversion

1. GCDH
   Glutaryl-CoA mitochondria ⇌ Crotonoyl-CoA + CO2 + H+  (cytosol)
Subsystem: Lysine degradation

1. Glucan hydrolysis by beta-1,4- and beta-1,3 glucosidase
   Beta-1,3/1,4-glucan (Barley, n=4, Glc beta1->3,4 Glc) + 3 H2O → 4 D-Glucose  (cytosol)
   Genes: k141_16_36 or k141_16_42
2. Glucan hydrolysis by beta-1,4- and beta-1,3 glucosidase
   Beta-1,3/1,4-glucan (Barley, n=6, Glc beta1->3,4 Glc) + 5 H2O → 6 D-Glucose  (cytosol)
   Genes: k141_16_36 or k141_16_42
Subsystem: Glucan Metabolism

1. 4-aminobutyrate/glutamate antiport
   4-Aminobutanoate [cytosol] + L-Glutamate [extracellular space] ⇌ 4-Aminobutanoate [extracellular space] + L-Glutamate [cytosol]
   Genes: k141_8_26
Subsystem: Putative Transporters

1. 3-Mercaptopyruvate:Cyanide Sulfurtransferase
   Mercaptopyruvate + Sulfite → Pyruvate + Thiosulfate  (cytosol)
Subsystem: Sulfite metabolism

1. Isocitrate dehydrogenase (NAD), EC 1.1.1.286, 1.1.1.41
   Isocitrate + NAD+ ⇌ 2-Oxoglutarate + CO2 + NADH  (cytosol)
   Genes: k141_9_21
Subsystem: Citrate cycle (TCA cycle)

1. B-ketoacyl synthetase (n-C14:0), EC 2.3.1.41
   Acetyl-CoA + 17 H+ + 6 Malonyl CoA + 12 NADPH → 6 CO2 + 7 CoA + 5 H2O + 12 NADP+ + Tetradecanoate (n-C14:0)  (cytosol)
   Genes: k141_13_103
Subsystem: Lipids

1. B-ketoacyl synthetase (palmitate, n-C16:0), EC 2.3.1.41, 2.3.1.85
   Acetyl-CoA + 20 H+ + 7 Malonyl CoA + 14 NADPH → 7 CO2 + 8 CoA + 6 H2O + Hexadecanoate (n-C16:0) + 14 NADP+  (cytosol)
   Genes: k141_13_103
Subsystem: Fatty acid elongation

1. R00457
   2-Oxoglutarate + L-Lysine ⇌ L 2 Aminoadipate 6 semialdehyde + L-Glutamate  (cytosol)
Subsystem: L-alpha-aminoadipic acid (L-AAA) biosynthesis

1. Laminaribiase
   H2O + Laminaribiose → 2 D-Glucose  (cytosol)
   Genes: k141_16_36 or k141_16_42
Subsystem: Laminarine Metabolism

1. MECDPDH4E
   2-C-methyl-D-erythritol 2,4-cyclodiphosphate + Reduced ferredoxin + H+ ⇌ Oxidized ferredoxin + 1-hydroxy-2-methyl-2-(E)-butenyl 4-diphosphate + H2O  (cytosol)
   Genes: k141_25_270
2. 2C-methyl-D-erythritol 2,4 cyclodiphosphate dehydratase
   2-C-methyl-D-erythritol 2,4-cyclodiphosphate + NADPH → 1-hydroxy-2-methyl-2-(E)-butenyl 4-diphosphate + H2O + NADP+  (cytosol)
   Genes: k141_25_270
Subsystem: Terpenoid backbone biosynthesis

1. Mannitol dehydrogenase (fructose), EC 1.1.1.11, 1.1.1.67
   D-Mannitol + NAD+ → D-Fructose + H+ + NADH  (cytosol)
2. Mannitol dehydrogenase, EC 1.1.1.255
   D-Mannitol + NAD+ ⇌ H+ + D-Mannose + NADH  (cytosol)
Subsystem: Mannitol Metabolism

1. 5, 10 methylenetetrahydrofolate reductase NADPH, EC 1.5.1.20
   2 H+ + 5,10-Methylenetetrahydrofolate + NADPH → 5-Methyltetrahydrofolate + NADP+  (cytosol)
   Genes: k141_26_56
Subsystem: Cofactor biosynthesis: Folate biosynthesis

1. NAPRTase (rev), EC 2.4.2.11
   H+ + Nicotinate + 5-Phospho-alpha-D-ribose 1-diphosphate ⇌ Nicotinate D-ribonucleotide + Diphosphate  (cytosol)
   Genes: k141_23_240
Subsystem: Nicotinate and nicotinamide metabolism

1. Nitrite transport, extracellular
   Nitrite [cytosol] ⇌ Nitrite [extracellular space]
2. Cation Diffusion Facilitator (Cdf) Tcdb:2.A.4.2.3
   Zinc [extracellular space] → Zinc [cytosol]
   Genes: k141_27_8
Subsystem: Channel-type facilitator

1. Nalpha-(beta-alanyl)-L-histidine hydrolase IR
   L-Carnosine + H2O → Beta-Alanine + L-Histidine  (cytosol)
   Genes: k141_13_116
Subsystem: beta-Alanine metabolism

1. Ammomnium proton dissociation
   H+ + Ammonia ⇌ Ammonium  (cytosol)
   Genes: none (spontaneous)
Subsystem: Other

1. Nitrate transport, extracellular
   Nitrate [extracellular space] ⇌ Nitrate [cytosol]
Subsystem: NO3 transport

1. Nucleoside-triphosphatase (ATP), EC 3.6.1.15, 3.6.1.3, 3.6.1.5, 3.6.1.8, 3.6.3.1, 3.6.3.10, 3.6.3.11, 3.6.3.12, 3.6.3.14, 3.6.3.15, 3.6.3.16, 3.6.3.17, 3.6.3.18, 3.6.3.19, 3.6.3.2, 3.6.3.20, 3.6.3.21, 3.6.3.22, 3.6.3.23, 3.6.3.24, 3.6.3.25, 3.6.3.26, 3.6.3.27, 3.6.3.28, 3.6.3.29, 3.6.3.3, 3.6.3.30, 3.6.3.31, 3.6.3.32, 3.6.3.33, 3.6.3.34, 3.6.3.35, 3.6.3.36, 3.6.3.37, 3.6.3.38, 3.6.3.39, 3.6.3.4, 3.6.3.40, 3.6.3.41, 3.6.3.42, 3.6.3.43, 3.6.3.44, 3.6.3.46, 3.6.3.47, 3.6.3.48, 3.6.3.49, 3.6.3.5, 3.6.3.50, 3.6.3.51, 3.6.3.52, 3.6.3.53, 3.6.3.54, 3.6.3.6, 3.6.3.7, 3.6.3.8, 3.6.3.9, 3.6.4.1, 3.6.4.10, 3.6.4.11, 3.6.4.12, 3.6.4.13, 3.6.4.2, 3.6.4.3, 3.6.4.4, 3.6.4.5, 3.6.4.6, 3.6.4.7, 3.6.4.8, 3.6.4.9
   ATP + H2O → ADP + H+ + Phosphate  (cytosol)
   Genes: k141_13_31
2. ATP maintenance requirement, EC 3.6.1.15, 3.6.1.3, 3.6.1.5
   ATP + H2O → ADP + H+ + Phosphate  (cytosol)
Subsystem: Biomass and maintenance functions

1. R05611
   All-trans-Heptaprenyl diphosphate + Isopentenyl diphosphate → All-trans-Octaprenyl diphosphate + Diphosphate  (cytosol)
Subsystem: Ubiquinone and other terpenoid-quinone biosynthesis

1. Ornithine transport via ABC system, EC 3.6.3.21
   ATP [cytosol] + H2O [cytosol] + Ornithine [extracellular space] → ADP [cytosol] + H+ [cytosol] + Ornithine [cytosol] + Phosphate [cytosol]
   Genes: k141_15_170
Subsystem: ORN transport

1. P52O
   2-Oxoglutarate + Pyridoxamine 5'-phosphate → D-Glutamate + Pyridoxal 5'-phosphate  (cytosol)
Subsystem: Vitamin B6 metabolism

1. Phenylacetic acid transport via outer membrane porin
   Phenylacetic acid [extracellular space] ⇌ Phenylacetic acid [periplasm]
Subsystem: Aromatic Acid Breakdown

1. Pyruvate carboxylase, EC 6.4.1.1
   ATP + Bicarbonate + Pyruvate → ADP + H+ + Oxaloacetate + Phosphate  (cytosol)
   Genes: k141_10_136
2. Pyruvate dehydrogenase (dihydrolipoamide dehydrogenase) reversible, EC 1.8.1.4
   Dihydrolipoamide + NAD+ → H+ + Lipoamide + NADH  (cytosol)
   Genes: k141_13_114
Subsystem: TCA cycle

1. Phenethylamine oxidase, EC 1.4.3.21, 1.4.3.22, 1.4.3.4, 1.4.3.6
   H2O + O2 + Phenethylamine → Hydrogen peroxide + Ammonium + Phenylacetaldehyde  (cytosol)
Subsystem: Phenylalanine metabolism

1. Phosphoenolpyruvate carboxylase
   Bicarbonate + Phosphoenolpyruvate → Oxaloacetate + Phosphate  (cytosol)
   Genes: k141_23_34
Subsystem: Pyruvate metabolism/TCA Reactions

1. Phosphoketolase (fructose-6-phosphate utilizing)
   D-Fructose 6-phosphate + Phosphate → Acetyl phosphate + D-Erythrose 4-phosphate + H2O  (cytosol)
   Genes: k141_26_130
Subsystem: Calvin cycle/Pentose phosphate pathway

1. Propionyl-CoA carboxylase, EC 6.4.1.3
   ATP + Bicarbonate + Propanoyl-CoA → ADP + H+ + (S)-Methylmalonyl-CoA + Phosphate  (cytosol)
   Genes: k141_10_135 or (k141_10_135 and k141_10_136)
Subsystem: Propanoate metabolism

1. Polyphosphate utilization  GDP dependent
   47 GDP + Polyphosphate 50 → 47 GTP + Inorganic triphosphate  (cytosol)
   Genes: k141_23_146
2. Polyphosphate kinase  PolyP synthesis
   47 ATP + Inorganic triphosphate ⇌ 47 ADP + Polyphosphate 50  (cytosol)
   Genes: k141_23_146
Subsystem: Inorganic polyphosphates metabolism

1. 4'-Phosphopantothenate:L-cysteine ligase, EC 6.3.2.5
   D-4'-Phosphopantothenate + ATP + L-Cysteine → N-((R)-4-Phosphopantothenoyl)-L-cysteine + AMP + H+ + Diphosphate  (cytosol)
   Genes: k141_15_201
Subsystem: CoA Biosynthesis

1. Pseudouridylate synthase
   Alpha-D-Ribose 5-phosphate + Uracil → H2O + Pseudouridine 5 phosphate  (cytosol)
   Genes: k141_15_205 or k141_25_229
Subsystem: Translation

1. Raffinose hydrolyzing enzyme, EC 3.2.1.26
   H2O + Raffinose → D-Fructose + Melibiose  (cytosol)
   Genes: k141_25_263
Subsystem: Raffinose Metabolism

1. Raffinose hydrolase, EC 3.2.1.26
   H2O + Raffinose → D-Fructose + Melibiose  (periplasm)
   Genes: k141_25_263
Subsystem: Alternate Carbon source

1. Succinyl-coA reductase (NADPH), EC 1.2.1.76
   H+ + NADPH + Succinyl-CoA ⇌ CoA + NADP+ + Succinic semialdehyde  (cytosol)
   Genes: k141_10_72
Subsystem: Oxidoreduction of electron transfer metabolites

1. SUCMALt
   L-Malate [cytosol] + Succinate [extracellular space] ⇌ L-Malate [extracellular space] + Succinate [cytosol]
Subsystem: MAL transport

1. Sulfite reductase  NADPH2, EC 1.8.1.2
   3 H2O + Hydrogen sulfide + 3 NADP+ ⇌ 5 H+ + 3 NADPH + Sulfite  (cytosol)
Subsystem: Phosphate and sulfur

1. THZSN
   L-Cysteine + 1-deoxy-D-xylulose + L-Tyrosine → 4-Hydroxy-benzyl alcohol + 4-Methyl-5-(2-hydroxyethyl)-thiazole + CO2 + H2O + 2 H+ + Ammonium + Pyruvate  (cytosol)
   Genes: k141_23_108
Subsystem: Thiamin Biosynthesis

1. Tryptophan transaminase, EC 2.6.1.27
   2-Oxoglutarate + L-Tryptophan ⇌ L-Glutamate + Indolepyruvate  (cytosol)
   Genes: k141_16_12 or k141_23_208 or k141_23_257 or k141_27_45
Subsystem: Tryptophan metabolism

1. UDP-N-acetyl-D-glucosamine 2-epimerase (Hydrolysis), EC 3.2.1.183, 5.1.3.14, 5.1.3.7
   H2O + UDP-N-acetyl-D-glucosamine ⇌ N-Acetyl-D-mannosamine + H+ + UDP  (cytosol)
   Genes: k141_15_255
2. UDP-N-acetylglucosamine 4-epimerase, EC 5.1.3.2, 5.1.3.7
   UDP-N-acetyl-D-glucosamine ⇌ UDP-N-acetyl-D-galactosamine  (cytosol)
   Genes: k141_15_304
Subsystem: Aminosugar metabolism

1. UDP-N-acetylglucosamine-N-acetylmuramyl-(pentapeptide)pyrophosphoryl-undecaprenol N-acetylglucosamine transferase, EC 2.4.1.227
   Undecaprenyl-diphospho-N-acetylmuramoyl-L-alanyl-gamma-D-glutamyl-L-lysyl-D-alanyl-D-alanine + UDP-N-acetyl-D-glucosamine → H+ + Undecaprenyl-diphospho-N-acetylmuramoyl-(N-acetylglucosamine)-L-alanyl-gamma-D-glutamyl-L-lysyl-D-alanyl-D-alanine + UDP  (cytosol)
   Genes: k141_25_190
Subsystem: Peptidoglycan Metabolism

1. 4 amino 5 hydroxymethyl 2 methylpyrimidine synthetase
   5-amino-1-(5-phospho-D-ribosyl)imidazole + H2O → 4-Amino-5-hydroxymethyl-2-methylpyrimidine + Glycolaldehyde + 0.5 O2 + Phosphate  (cytosol)
Subsystem: Coenzymes and prosthetic groups